One subsystem of The Consensus Genome-Scale Metabolic Model of Yeast (hongzhonglu/digital_cell_course), a genome-scale metabolic model of Saccharomyces cerevisiae S288C: 9 reactions and 21 genes.

1. 1,3-beta-glucan synthase, EC 2.4.1.34
   UDP-D-glucose [cytoplasm] -> (1->3)-beta-D-glucan [cell envelope] + H+ [cytoplasm] + UDP [cytoplasm]
   Genes: (RHO1 and FKS1) or (RHO1 and GSC2) or (RHO1 and FKS3)
   Evidence: PMID 7649185
   Note: MetaNetX ID curated (PR #220)

2. 1,6-beta-glucan synthase
   UDP-D-glucose [cytoplasm] -> (1->6)-beta-D-glucan [cell envelope] + H+ [cytoplasm] + UDP [cytoplasm]
   Genes: SKN1 or KRE6
   Evidence: PMID 8321211

3. alpha,alpha-trehalose-phosphate synthase (UDP-forming), EC 2.4.1.15, 3.1.3.12
   D-glucose 6-phosphate + UDP-D-glucose -> alpha,alpha-trehalose 6-phosphate + H+ + UDP  (cytoplasm)
   Genes: (TPS1 and TPS2 and TSL1) or (TPS1 and TPS2 and TPS3)
   Evidence: PMID 21623372
   Note: MetaNetX ID curated (PR #220)

4. trehalose-phosphatase, EC 2.4.1.15, 3.1.3.12
   alpha,alpha-trehalose 6-phosphate + H2O -> phosphate + trehalose  (cytoplasm)
   Genes: (TPS1 and TPS2 and TSL1) or (TPS1 and TPS2 and TPS3)
   Evidence: PMID 21623372

5. alpha,alpha-trehalase, EC 3.2.1.28
   H2O + trehalose -> 2 D-glucose  (cytoplasm)
   Genes: NTH1
   Evidence: PMID 8764988

6. exo-1,3-beta-glucan glucohydrase, EC 3.2.1.58, 3.2.1.6
   (1->3)-beta-D-glucan + H2O -> D-glucose  (extracellular)
   Genes: EXG2 or BGL2 or EXG1 or DSE4 or SPR1
   Evidence: PMID 8458852

7. glycogen (starch) synthase, EC 2.4.1.11, 2.4.1.186
   UDP-D-glucose -> glycogen + H+ + UDP  (cytoplasm)
   Genes: (GSY1 and GLG2) or (GSY1 and GLG1) or (GLG2 and GSY2) or (GLG1 and GSY2)
   Evidence: PMID 8900126
   Note: MetaNetX ID curated (PR #220) | model.S(610,399) curated (PR #222)

8. sucrose hydrolyzing enzyme, EC 3.2.1.26
   H2O + sucrose -> D-fructose + D-glucose  (extracellular)
   Genes: SUC2

9. alpha-glucosidase, EC 3.2.1.20
   H2O + 6-O-alpha-D-glucopyranosyl-D-fructofuranose -> D-fructose + D-glucose  (cytoplasm)
   Note: added after the Biolog update (PR #149); sabiork:11700;6-O-alpha-D-glucopyranosyl-D-fructofuranose_C Source

Subsystem: Starch and sucrose metabolism